L-isoleucine biosynthesis I (from threonine) in an organism or community that the file does not name
Subsystem of MAGs_co_8030 (ParkinsonLab/ChickenGIT_modeling), a genome-scale metabolic model of an organism or community that the file does not name. It holds 21 reactions and 4 genes.

1. L-Leucine:2-oxoglutarate aminotransferase, EC 2.6.1.42
   2-Oxoglutarate + L-Leucine ⇌ L-Glutamate + 4MOP  (cytosol)
   Genes: MAGs_co_8030_fna9_3341_4225

2. L-Valine:2-oxoglutarate aminotransferase, EC 2.6.1.42
   2-Oxoglutarate + L-Valine ⇌ L-Glutamate + 3-Methyl-2-oxobutanoate  (cytosol)
   Genes: MAGs_co_8030_fna9_3341_4225

3. L-Isoleucine:2-oxoglutarate aminotransferase, EC 2.6.1.42
   2-Oxoglutarate + L-Isoleucine ⇌ L-Glutamate + 3MOP  (cytosol)
   Genes: MAGs_co_8030_fna9_3341_4225

4. (R)-2,3-Dihydroxy-3-methylbutanoate:NADP+ oxidoreductase (isomerizing), EC 1.1.1.86, 1.1.1.89
   NADP + (2R)-2,3-dihydroxy-3-methylbutanoate ⇌ H+ + NADPH + (2S)-2-hydroxy-2-methyl-3-oxobutanoate  (cytosol)
   Genes: MAGs_co_8030_fna2_19542_18556

5. (S)-2-Acetolactate pyruvate-lyase (carboxylating), EC 2.2.1.6, 4.1.3.18
   TPP + (2S)-2-hydroxy-2-methyl-3-oxobutanoate ⇌ Pyruvate + 2-Hydroxyethyl-ThPP  (cytosol)
   Genes: MAGs_co_8030_fna2_22432_20774

6. pyruvate:pyruvate acetaldehydetransferase (decarboxylating), EC 2.2.1.6, 4.1.3.18
   2 Pyruvate + H+ → CO2 + ALCTT  (cytosol)
   Genes: MAGs_co_8030_fna2_22432_20774

7. 2-Acetolactate pyruvate-lyase (carboxylating), EC 2.2.1.6, 4.1.3.18
   ALCTT + TPP ⇌ Pyruvate + 2-Hydroxyethyl-ThPP  (cytosol)
   Genes: MAGs_co_8030_fna2_22432_20774

8. pyruvate:thiamin diphosphate acetaldehydetransferase (decarboxylating), EC 2.2.1.6, 4.1.3.18
   Pyruvate + H+ + TPP → CO2 + 2-Hydroxyethyl-ThPP  (cytosol)
   Genes: MAGs_co_8030_fna2_22432_20774

9. (S)-2-Aceto-2-hydroxybutanoate pyruvate-lyase (carboxylating), EC 2.2.1.6, 4.1.3.18
   2-Hydroxyethyl-ThPP + 2-Oxobutyrate ⇌ TPP + 2-Aceto-2-hydroxybutanoate  (cytosol)
   Genes: MAGs_co_8030_fna2_22432_20774

10. (S)-2-Aceto-2-hydroxybutanoate:NADP+ oxidoreductase (isomerizing), EC 1.1.1.86, 1.1.1.89
   2-Aceto-2-hydroxybutanoate ⇌ (R)-3-Hydroxy-3-methyl-2-oxopentanoate  (cytosol)
   Genes: MAGs_co_8030_fna2_19542_18556

11. (R)-2,3-Dihydroxy-3-methylpentanoate:NADP+ oxidoreductase (isomerizing), EC 1.1.1.86, 1.1.1.89
   NADP + 2,3-Dihydroxy-3-methylvalerate ⇌ H+ + NADPH + (R)-3-Hydroxy-3-methyl-2-oxopentanoate  (cytosol)
   Genes: MAGs_co_8030_fna2_19542_18556

12. ketol-acid reductoisomerase (2-Acetolactate), EC 1.1.1.86, 1.1.1.89
   H+ + NADPH + 2-Aceto-2-hydroxybutanoate ⇌ NADP + 2,3-Dihydroxy-3-methylvalerate  (cytosol)
   Genes: MAGs_co_8030_fna2_19542_18556

13. (R)-2,3-Dihydroxy-3-methylpentanoate hydro-lyase, EC 4.2.1.9
   2,3-Dihydroxy-3-methylvalerate → H2O + 3MOP  (cytosol)
   Genes: MAGs_co_8030_fna2_42522_40873

14. dihydroxy-acid dehydratase (2,3-dihydroxy-3-methylpentanoate), EC 4.2.1.9
   2,3-Dihydroxy-3-methylvalerate → H2O + (R)-2-Oxo-3-methylpentanoate  (cytosol)
   Genes: MAGs_co_8030_fna2_42522_40873

15. pyruvate:2-oxobutanoate acetaldehydetransferase (decarboxylating), EC 2.2.1.6, 4.1.3.18
   Pyruvate + H+ + 2-Oxobutyrate → CO2 + 2-Aceto-2-hydroxybutanoate  (cytosol)
   Genes: MAGs_co_8030_fna2_22432_20774

16. pyruvate:pyruvate acetaldehydetransferase (decarboxylating), EC 2.2.1.6, 4.1.3.18
   2 Pyruvate + H+ → CO2 + (2S)-2-hydroxy-2-methyl-3-oxobutanoate  (cytosol)
   Genes: MAGs_co_8030_fna2_22432_20774

17. (S)-2-Acetolactate methylmutase, EC 1.1.1.86, 1.1.1.89
   (2S)-2-hydroxy-2-methyl-3-oxobutanoate ⇌ 2-Oxo-3-hydroxyisovalerate  (cytosol)
   Genes: MAGs_co_8030_fna2_19542_18556

18. (R)-2,3-Dihydroxy-3-methylbutanoate:NADP+ oxidoreductase (isomerizing), EC 1.1.1.86, 1.1.1.89
   NADP + 2,3-Dihydroxy-isovalerate ⇌ H+ + NADPH + 2-Oxo-3-hydroxyisovalerate  (cytosol)
   Genes: MAGs_co_8030_fna2_19542_18556

19. 2,3-Dihydroxy-3-methylbutanoate:NADP+ oxidoreductase (isomerizing), EC 1.1.1.86, 1.1.1.89
   ALCTT + H+ + NADPH → NADP + 2,3-Dihydroxy-isovalerate  (cytosol)
   Genes: MAGs_co_8030_fna2_19542_18556

20. 2,3-Dihydroxy-3-methylbutanoate hydro-lyase, EC 4.2.1.9
   2,3-Dihydroxy-isovalerate → H2O + 3-Methyl-2-oxobutanoate  (cytosol)
   Genes: MAGs_co_8030_fna2_42522_40873

21. (R)-2,3-Dihydroxy-3-methylbutanoate hydro-lyase, EC 4.2.1.9
   (2R)-2,3-dihydroxy-3-methylbutanoate → H2O + 3-Methyl-2-oxobutanoate  (cytosol)
   Genes: MAGs_co_8030_fna2_42522_40873